penicillin G and penicillin V biosynthesis in Clostridiales bacterium
Subsystem of Generated by homology with MetaCyc database (JunGeng/Microbiota-D3), a genome-scale metabolic model of Clostridiales bacterium. It holds 3 reactions and 4 genes.

1. phenylacetate-CoA ligase;phenylacetyl-CoA ligase, EC 6.2.1.30
   ATP + CoA + phenylacetate -> AMP + phenylacetyl-CoA + diphosphate  (system)
   Genes: WP_008719159.1 or WP_008719165.1 or WP_008720084.1

2. 6-aminopenicillanate acyltransferase
   6-aminopenicillanate + phenylacetyl-CoA -> CoA + penicillin G + H+  (system)
   Genes: WP_040381196.1
   Evidence: PMID 2829713

3. isopenicillin N amidohydrolase
   isopenicillin N + H2O -> 6-aminopenicillanate + L-2-aminoadipate  (system)
   Genes: WP_040381196.1
   Evidence: PMID 2829713